Model Exported from COBRA Toolbox (emilpaulitz/PCM): Water-water cycle (part 1 of 8)
Organism: an organism or community that the file does not name
491 reactions and 61 genes.

- O2, oxygen + Reduced ferredoxin -> Oxidized ferredoxin + Superoxide in the chloroplast. Mehler reaction, oxygen reduction from PSI (EC 1.97.1.12), encoded by ATws_4_CG10420 and ATws_4_CG10430 and AtCg00510 and AtCg00630 and AtCg01060 and ATws_4_1G17300 and ATws_4_1G37200 and ATws_4_1G38120 and ATws_4_1G51380 and ATws_4_2G45300 and ATws_4_3G25280 and ATws_4_4G13370 and ATws_4_4G22270 and ATws_4_4G36070 and ATws_4_5G62380.
- Oxidized ferredoxin + Photon + Reduced plastocyanin -> Reduced ferredoxin + Oxidized plastocyanin in the chloroplast. photosystem I (EC 1.97.1.12), encoded by ATws_4_CG10420 and ATws_4_CG10430 and AtCg00510 and AtCg00630 and AtCg01060 and ATws_4_1G17300 and ATws_4_1G37200 and ATws_4_1G38120 and ATws_4_1G51380 and ATws_4_2G45300 and ATws_4_3G25280 and ATws_4_4G13370 and ATws_4_4G22270 and ATws_4_4G36070 and ATws_4_5G62380. KEGG R09542.
- O2, oxygen + Reduced ferredoxin -> Oxidized ferredoxin + Superoxide in the chloroplast. Mehler reaction, oxygen reduction from PSI (EC 1.97.1.12), encoded by ATws_4_CG10260 and ATws_4_CG10320 and AtCg00510 and AtCg00630 and AtCg01060 and ATws_4_1G17300 and ATws_4_1G37200 and ATws_4_1G38120 and ATws_4_1G51380 and ATws_4_2G45300 and ATws_4_3G25280 and ATws_4_4G13370 and ATws_4_4G22270 and ATws_4_4G36070 and ATws_4_5G62380.
- Oxidized ferredoxin + Photon + Reduced plastocyanin -> Reduced ferredoxin + Oxidized plastocyanin in the chloroplast. photosystem I (EC 1.97.1.12), encoded by ATws_4_CG10260 and ATws_4_CG10320 and AtCg00510 and AtCg00630 and AtCg01060 and ATws_4_1G17300 and ATws_4_1G37200 and ATws_4_1G38120 and ATws_4_1G51380 and ATws_4_2G45300 and ATws_4_3G25280 and ATws_4_4G13370 and ATws_4_4G22270 and ATws_4_4G36070 and ATws_4_5G62380. KEGG R09542.
- O2, oxygen + Reduced ferredoxin -> Oxidized ferredoxin + Superoxide in the chloroplast. Mehler reaction, oxygen reduction from PSI (EC 1.97.1.12), encoded by ATws_4_CG10260 and ATws_4_CG10270 and AtCg00510 and AtCg00630 and AtCg01060 and ATws_4_1G17300 and ATws_4_1G37200 and ATws_4_1G38120 and ATws_4_1G51380 and ATws_4_2G45300 and ATws_4_3G25280 and ATws_4_4G13370 and ATws_4_4G22270 and ATws_4_4G36070 and ATws_4_5G62380.
- Oxidized ferredoxin + Photon + Reduced plastocyanin -> Reduced ferredoxin + Oxidized plastocyanin in the chloroplast. photosystem I (EC 1.97.1.12), encoded by ATws_4_CG10260 and ATws_4_CG10270 and AtCg00510 and AtCg00630 and AtCg01060 and ATws_4_1G17300 and ATws_4_1G37200 and ATws_4_1G38120 and ATws_4_1G51380 and ATws_4_2G45300 and ATws_4_3G25280 and ATws_4_4G13370 and ATws_4_4G22270 and ATws_4_4G36070 and ATws_4_5G62380. KEGG R09542.
- O2, oxygen + Reduced ferredoxin -> Oxidized ferredoxin + Superoxide in the chloroplast. Mehler reaction, oxygen reduction from PSI (EC 1.97.1.12), encoded by ATws_4_CG10420 and ATws_4_CG10510 and AtCg00510 and AtCg00630 and AtCg01060 and ATws_4_1G17300 and ATws_4_1G37200 and ATws_4_1G38120 and ATws_4_1G48170 and ATws_4_1G51380 and ATws_4_2G45300 and ATws_4_4G13370 and ATws_4_4G22270 and ATws_4_4G36070 and ATws_4_5G62380.
- Oxidized ferredoxin + Photon + Reduced plastocyanin -> Reduced ferredoxin + Oxidized plastocyanin in the chloroplast. photosystem I (EC 1.97.1.12), encoded by ATws_4_CG10420 and ATws_4_CG10510 and AtCg00510 and AtCg00630 and AtCg01060 and ATws_4_1G17300 and ATws_4_1G37200 and ATws_4_1G38120 and ATws_4_1G48170 and ATws_4_1G51380 and ATws_4_2G45300 and ATws_4_4G13370 and ATws_4_4G22270 and ATws_4_4G36070 and ATws_4_5G62380. KEGG R09542.
- O2, oxygen + Reduced ferredoxin -> Oxidized ferredoxin + Superoxide in the chloroplast. Mehler reaction, oxygen reduction from PSI (EC 1.97.1.12), encoded by ATws_4_CG10420 and ATws_4_CG10430 and AtCg00510 and AtCg00630 and AtCg01060 and ATws_4_1G17300 and ATws_4_1G37200 and ATws_4_1G38120 and ATws_4_1G48170 and ATws_4_1G51380 and ATws_4_2G45300 and ATws_4_4G13370 and ATws_4_4G22270 and ATws_4_4G36070 and ATws_4_5G62380.
- Oxidized ferredoxin + Photon + Reduced plastocyanin -> Reduced ferredoxin + Oxidized plastocyanin in the chloroplast. photosystem I (EC 1.97.1.12), encoded by ATws_4_CG10420 and ATws_4_CG10430 and AtCg00510 and AtCg00630 and AtCg01060 and ATws_4_1G17300 and ATws_4_1G37200 and ATws_4_1G38120 and ATws_4_1G48170 and ATws_4_1G51380 and ATws_4_2G45300 and ATws_4_4G13370 and ATws_4_4G22270 and ATws_4_4G36070 and ATws_4_5G62380. KEGG R09542.
- O2, oxygen + Reduced ferredoxin -> Oxidized ferredoxin + Superoxide in the chloroplast. Mehler reaction, oxygen reduction from PSI (EC 1.97.1.12), encoded by ATws_4_CG10310 and ATws_4_CG10510 and AtCg00510 and AtCg00630 and AtCg01060 and ATws_4_1G17300 and ATws_4_1G37200 and ATws_4_1G38120 and ATws_4_1G48170 and ATws_4_1G51380 and ATws_4_2G45300 and ATws_4_4G13370 and ATws_4_4G22270 and ATws_4_4G36070 and ATws_4_5G62380.
- Oxidized ferredoxin + Photon + Reduced plastocyanin -> Reduced ferredoxin + Oxidized plastocyanin in the chloroplast. photosystem I (EC 1.97.1.12), encoded by ATws_4_CG10310 and ATws_4_CG10510 and AtCg00510 and AtCg00630 and AtCg01060 and ATws_4_1G17300 and ATws_4_1G37200 and ATws_4_1G38120 and ATws_4_1G48170 and ATws_4_1G51380 and ATws_4_2G45300 and ATws_4_4G13370 and ATws_4_4G22270 and ATws_4_4G36070 and ATws_4_5G62380. KEGG R09542.
- O2, oxygen + Reduced ferredoxin -> Oxidized ferredoxin + Superoxide in the chloroplast. Mehler reaction, oxygen reduction from PSI (EC 1.97.1.12), encoded by ATws_4_CG10260 and ATws_4_CG10510 and AtCg00510 and AtCg00630 and AtCg01060 and ATws_4_1G17300 and ATws_4_1G37200 and ATws_4_1G38120 and ATws_4_1G48170 and ATws_4_1G51380 and ATws_4_2G45300 and ATws_4_4G13370 and ATws_4_4G22270 and ATws_4_4G36070 and ATws_4_5G62380.
- Oxidized ferredoxin + Photon + Reduced plastocyanin -> Reduced ferredoxin + Oxidized plastocyanin in the chloroplast. photosystem I (EC 1.97.1.12), encoded by ATws_4_CG10260 and ATws_4_CG10510 and AtCg00510 and AtCg00630 and AtCg01060 and ATws_4_1G17300 and ATws_4_1G37200 and ATws_4_1G38120 and ATws_4_1G48170 and ATws_4_1G51380 and ATws_4_2G45300 and ATws_4_4G13370 and ATws_4_4G22270 and ATws_4_4G36070 and ATws_4_5G62380. KEGG R09542.
- O2, oxygen + Reduced ferredoxin -> Oxidized ferredoxin + Superoxide in the chloroplast. Mehler reaction, oxygen reduction from PSI (EC 1.97.1.12), encoded by ATws_4_CG10320 and ATws_4_CG10420 and AtCg00510 and AtCg00630 and AtCg01060 and ATws_4_1G17300 and ATws_4_1G37200 and ATws_4_1G38120 and ATws_4_1G48170 and ATws_4_1G51380 and ATws_4_2G45300 and ATws_4_4G13370 and ATws_4_4G22270 and ATws_4_4G36070 and ATws_4_5G62380.
- Oxidized ferredoxin + Photon + Reduced plastocyanin -> Reduced ferredoxin + Oxidized plastocyanin in the chloroplast. photosystem I (EC 1.97.1.12), encoded by ATws_4_CG10320 and ATws_4_CG10420 and AtCg00510 and AtCg00630 and AtCg01060 and ATws_4_1G17300 and ATws_4_1G37200 and ATws_4_1G38120 and ATws_4_1G48170 and ATws_4_1G51380 and ATws_4_2G45300 and ATws_4_4G13370 and ATws_4_4G22270 and ATws_4_4G36070 and ATws_4_5G62380. KEGG R09542.
- O2, oxygen + Reduced ferredoxin -> Oxidized ferredoxin + Superoxide in the chloroplast. Mehler reaction, oxygen reduction from PSI (EC 1.97.1.12), encoded by ATws_4_CG10310 and ATws_4_CG10430 and AtCg00510 and AtCg00630 and AtCg01060 and ATws_4_1G17300 and ATws_4_1G37200 and ATws_4_1G38120 and ATws_4_1G48170 and ATws_4_1G51380 and ATws_4_2G45300 and ATws_4_4G13370 and ATws_4_4G22270 and ATws_4_4G36070 and ATws_4_5G62380.
- Oxidized ferredoxin + Photon + Reduced plastocyanin -> Reduced ferredoxin + Oxidized plastocyanin in the chloroplast. photosystem I (EC 1.97.1.12), encoded by ATws_4_CG10310 and ATws_4_CG10430 and AtCg00510 and AtCg00630 and AtCg01060 and ATws_4_1G17300 and ATws_4_1G37200 and ATws_4_1G38120 and ATws_4_1G48170 and ATws_4_1G51380 and ATws_4_2G45300 and ATws_4_4G13370 and ATws_4_4G22270 and ATws_4_4G36070 and ATws_4_5G62380. KEGG R09542.
- O2, oxygen + Reduced ferredoxin -> Oxidized ferredoxin + Superoxide in the chloroplast. Mehler reaction, oxygen reduction from PSI (EC 1.97.1.12), encoded by ATws_4_CG10270 and ATws_4_CG10420 and AtCg00510 and AtCg00630 and AtCg01060 and ATws_4_1G17300 and ATws_4_1G37200 and ATws_4_1G38120 and ATws_4_1G48170 and ATws_4_1G51380 and ATws_4_2G45300 and ATws_4_4G13370 and ATws_4_4G22270 and ATws_4_4G36070 and ATws_4_5G62380.
- Oxidized ferredoxin + Photon + Reduced plastocyanin -> Reduced ferredoxin + Oxidized plastocyanin in the chloroplast. photosystem I (EC 1.97.1.12), encoded by ATws_4_CG10270 and ATws_4_CG10420 and AtCg00510 and AtCg00630 and AtCg01060 and ATws_4_1G17300 and ATws_4_1G37200 and ATws_4_1G38120 and ATws_4_1G48170 and ATws_4_1G51380 and ATws_4_2G45300 and ATws_4_4G13370 and ATws_4_4G22270 and ATws_4_4G36070 and ATws_4_5G62380. KEGG R09542.
- O2, oxygen + Reduced ferredoxin -> Oxidized ferredoxin + Superoxide in the chloroplast. Mehler reaction, oxygen reduction from PSI (EC 1.97.1.12), encoded by ATws_4_CG10260 and ATws_4_CG10430 and AtCg00510 and AtCg00630 and AtCg01060 and ATws_4_1G17300 and ATws_4_1G37200 and ATws_4_1G38120 and ATws_4_1G48170 and ATws_4_1G51380 and ATws_4_2G45300 and ATws_4_4G13370 and ATws_4_4G22270 and ATws_4_4G36070 and ATws_4_5G62380.
- Oxidized ferredoxin + Photon + Reduced plastocyanin -> Reduced ferredoxin + Oxidized plastocyanin in the chloroplast. photosystem I (EC 1.97.1.12), encoded by ATws_4_CG10260 and ATws_4_CG10430 and AtCg00510 and AtCg00630 and AtCg01060 and ATws_4_1G17300 and ATws_4_1G37200 and ATws_4_1G38120 and ATws_4_1G48170 and ATws_4_1G51380 and ATws_4_2G45300 and ATws_4_4G13370 and ATws_4_4G22270 and ATws_4_4G36070 and ATws_4_5G62380. KEGG R09542.
- O2, oxygen + Reduced ferredoxin -> Oxidized ferredoxin + Superoxide in the chloroplast. Mehler reaction, oxygen reduction from PSI (EC 1.97.1.12), encoded by ATws_4_CG10310 and ATws_4_CG10510 and AtCg00510 and AtCg00630 and AtCg01060 and ATws_4_1G17300 and ATws_4_1G37200 and ATws_4_1G38120 and ATws_4_1G51380 and ATws_4_2G45300 and ATws_4_3G25280 and ATws_4_4G13370 and ATws_4_4G22270 and ATws_4_4G36070 and ATws_4_5G62380.
- Oxidized ferredoxin + Photon + Reduced plastocyanin -> Reduced ferredoxin + Oxidized plastocyanin in the chloroplast. photosystem I (EC 1.97.1.12), encoded by ATws_4_CG10310 and ATws_4_CG10510 and AtCg00510 and AtCg00630 and AtCg01060 and ATws_4_1G17300 and ATws_4_1G37200 and ATws_4_1G38120 and ATws_4_1G51380 and ATws_4_2G45300 and ATws_4_3G25280 and ATws_4_4G13370 and ATws_4_4G22270 and ATws_4_4G36070 and ATws_4_5G62380. KEGG R09542.
- O2, oxygen + Reduced ferredoxin -> Oxidized ferredoxin + Superoxide in the chloroplast. Mehler reaction, oxygen reduction from PSI (EC 1.97.1.12), encoded by ATws_4_CG10310 and ATws_4_CG10320 and AtCg00510 and AtCg00630 and AtCg01060 and ATws_4_1G17300 and ATws_4_1G37200 and ATws_4_1G38120 and ATws_4_1G48170 and ATws_4_1G51380 and ATws_4_2G45300 and ATws_4_4G13370 and ATws_4_4G22270 and ATws_4_4G36070 and ATws_4_5G62380.
- Oxidized ferredoxin + Photon + Reduced plastocyanin -> Reduced ferredoxin + Oxidized plastocyanin in the chloroplast. photosystem I (EC 1.97.1.12), encoded by ATws_4_CG10310 and ATws_4_CG10320 and AtCg00510 and AtCg00630 and AtCg01060 and ATws_4_1G17300 and ATws_4_1G37200 and ATws_4_1G38120 and ATws_4_1G48170 and ATws_4_1G51380 and ATws_4_2G45300 and ATws_4_4G13370 and ATws_4_4G22270 and ATws_4_4G36070 and ATws_4_5G62380. KEGG R09542.
- O2, oxygen + Reduced ferredoxin -> Oxidized ferredoxin + Superoxide in the chloroplast. Mehler reaction, oxygen reduction from PSI (EC 1.97.1.12), encoded by ATws_4_CG10270 and ATws_4_CG10310 and AtCg00510 and AtCg00630 and AtCg01060 and ATws_4_1G17300 and ATws_4_1G37200 and ATws_4_1G38120 and ATws_4_1G48170 and ATws_4_1G51380 and ATws_4_2G45300 and ATws_4_4G13370 and ATws_4_4G22270 and ATws_4_4G36070 and ATws_4_5G62380.
- Oxidized ferredoxin + Photon + Reduced plastocyanin -> Reduced ferredoxin + Oxidized plastocyanin in the chloroplast. photosystem I (EC 1.97.1.12), encoded by ATws_4_CG10270 and ATws_4_CG10310 and AtCg00510 and AtCg00630 and AtCg01060 and ATws_4_1G17300 and ATws_4_1G37200 and ATws_4_1G38120 and ATws_4_1G48170 and ATws_4_1G51380 and ATws_4_2G45300 and ATws_4_4G13370 and ATws_4_4G22270 and ATws_4_4G36070 and ATws_4_5G62380. KEGG R09542.
- O2, oxygen + Reduced ferredoxin -> Oxidized ferredoxin + Superoxide in the chloroplast. Mehler reaction, oxygen reduction from PSI (EC 1.97.1.12), encoded by ATws_4_CG10260 and ATws_4_CG10320 and AtCg00510 and AtCg00630 and AtCg01060 and ATws_4_1G17300 and ATws_4_1G37200 and ATws_4_1G38120 and ATws_4_1G48170 and ATws_4_1G51380 and ATws_4_2G45300 and ATws_4_4G13370 and ATws_4_4G22270 and ATws_4_4G36070 and ATws_4_5G62380.
- Oxidized ferredoxin + Photon + Reduced plastocyanin -> Reduced ferredoxin + Oxidized plastocyanin in the chloroplast. photosystem I (EC 1.97.1.12), encoded by ATws_4_CG10260 and ATws_4_CG10320 and AtCg00510 and AtCg00630 and AtCg01060 and ATws_4_1G17300 and ATws_4_1G37200 and ATws_4_1G38120 and ATws_4_1G48170 and ATws_4_1G51380 and ATws_4_2G45300 and ATws_4_4G13370 and ATws_4_4G22270 and ATws_4_4G36070 and ATws_4_5G62380. KEGG R09542.
- O2, oxygen + Reduced ferredoxin -> Oxidized ferredoxin + Superoxide in the chloroplast. Mehler reaction, oxygen reduction from PSI (EC 1.97.1.12), encoded by ATws_4_CG10260 and ATws_4_CG10270 and AtCg00510 and AtCg00630 and AtCg01060 and ATws_4_1G17300 and ATws_4_1G37200 and ATws_4_1G38120 and ATws_4_1G48170 and ATws_4_1G51380 and ATws_4_2G45300 and ATws_4_4G13370 and ATws_4_4G22270 and ATws_4_4G36070 and ATws_4_5G62380.
- Oxidized ferredoxin + Photon + Reduced plastocyanin -> Reduced ferredoxin + Oxidized plastocyanin in the chloroplast. photosystem I (EC 1.97.1.12), encoded by ATws_4_CG10260 and ATws_4_CG10270 and AtCg00510 and AtCg00630 and AtCg01060 and ATws_4_1G17300 and ATws_4_1G37200 and ATws_4_1G38120 and ATws_4_1G48170 and ATws_4_1G51380 and ATws_4_2G45300 and ATws_4_4G13370 and ATws_4_4G22270 and ATws_4_4G36070 and ATws_4_5G62380. KEGG R09542.
- O2, oxygen + Reduced ferredoxin -> Oxidized ferredoxin + Superoxide in the chloroplast. Mehler reaction, oxygen reduction from PSI (EC 1.97.1.12), encoded by ATws_4_CG10420 and ATws_4_CG10510 and AtCg00510 and AtCg00630 and AtCg01060 and ATws_4_1G17300 and ATws_4_1G37200 and ATws_4_1G38120 and ATws_4_1G51380 and ATws_4_2G20060 and ATws_4_2G45300 and ATws_4_3G25280 and ATws_4_4G13370 and ATws_4_4G22270 and ATws_4_5G62380.
- Oxidized ferredoxin + Photon + Reduced plastocyanin -> Reduced ferredoxin + Oxidized plastocyanin in the chloroplast. photosystem I (EC 1.97.1.12), encoded by ATws_4_CG10420 and ATws_4_CG10510 and AtCg00510 and AtCg00630 and AtCg01060 and ATws_4_1G17300 and ATws_4_1G37200 and ATws_4_1G38120 and ATws_4_1G51380 and ATws_4_2G20060 and ATws_4_2G45300 and ATws_4_3G25280 and ATws_4_4G13370 and ATws_4_4G22270 and ATws_4_5G62380. KEGG R09542.
- O2, oxygen + Reduced ferredoxin -> Oxidized ferredoxin + Superoxide in the chloroplast. Mehler reaction, oxygen reduction from PSI (EC 1.97.1.12), encoded by ATws_4_CG10420 and ATws_4_CG10430 and AtCg00510 and AtCg00630 and AtCg01060 and ATws_4_1G17300 and ATws_4_1G37200 and ATws_4_1G38120 and ATws_4_1G51380 and ATws_4_2G20060 and ATws_4_2G45300 and ATws_4_3G25280 and ATws_4_4G13370 and ATws_4_4G22270 and ATws_4_5G62380.
- Oxidized ferredoxin + Photon + Reduced plastocyanin -> Reduced ferredoxin + Oxidized plastocyanin in the chloroplast. photosystem I (EC 1.97.1.12), encoded by ATws_4_CG10420 and ATws_4_CG10430 and AtCg00510 and AtCg00630 and AtCg01060 and ATws_4_1G17300 and ATws_4_1G37200 and ATws_4_1G38120 and ATws_4_1G51380 and ATws_4_2G20060 and ATws_4_2G45300 and ATws_4_3G25280 and ATws_4_4G13370 and ATws_4_4G22270 and ATws_4_5G62380. KEGG R09542.
- O2, oxygen + Reduced ferredoxin -> Oxidized ferredoxin + Superoxide in the chloroplast. Mehler reaction, oxygen reduction from PSI (EC 1.97.1.12), encoded by ATws_4_CG10310 and ATws_4_CG10510 and AtCg00510 and AtCg00630 and AtCg01060 and ATws_4_1G17300 and ATws_4_1G37200 and ATws_4_1G38120 and ATws_4_1G51380 and ATws_4_2G20060 and ATws_4_2G45300 and ATws_4_3G25280 and ATws_4_4G13370 and ATws_4_4G22270 and ATws_4_5G62380.
- Oxidized ferredoxin + Photon + Reduced plastocyanin -> Reduced ferredoxin + Oxidized plastocyanin in the chloroplast. photosystem I (EC 1.97.1.12), encoded by ATws_4_CG10310 and ATws_4_CG10510 and AtCg00510 and AtCg00630 and AtCg01060 and ATws_4_1G17300 and ATws_4_1G37200 and ATws_4_1G38120 and ATws_4_1G51380 and ATws_4_2G20060 and ATws_4_2G45300 and ATws_4_3G25280 and ATws_4_4G13370 and ATws_4_4G22270 and ATws_4_5G62380. KEGG R09542.
- O2, oxygen + Reduced ferredoxin -> Oxidized ferredoxin + Superoxide in the chloroplast. Mehler reaction, oxygen reduction from PSI (EC 1.97.1.12), encoded by ATws_4_CG10260 and ATws_4_CG10510 and AtCg00510 and AtCg00630 and AtCg01060 and ATws_4_1G17300 and ATws_4_1G37200 and ATws_4_1G38120 and ATws_4_1G51380 and ATws_4_2G20060 and ATws_4_2G45300 and ATws_4_3G25280 and ATws_4_4G13370 and ATws_4_4G22270 and ATws_4_5G62380.
- Oxidized ferredoxin + Photon + Reduced plastocyanin -> Reduced ferredoxin + Oxidized plastocyanin in the chloroplast. photosystem I (EC 1.97.1.12), encoded by ATws_4_CG10260 and ATws_4_CG10510 and AtCg00510 and AtCg00630 and AtCg01060 and ATws_4_1G17300 and ATws_4_1G37200 and ATws_4_1G38120 and ATws_4_1G51380 and ATws_4_2G20060 and ATws_4_2G45300 and ATws_4_3G25280 and ATws_4_4G13370 and ATws_4_4G22270 and ATws_4_5G62380. KEGG R09542.
- O2, oxygen + Reduced ferredoxin -> Oxidized ferredoxin + Superoxide in the chloroplast. Mehler reaction, oxygen reduction from PSI (EC 1.97.1.12), encoded by ATws_4_CG10320 and ATws_4_CG10420 and AtCg00510 and AtCg00630 and AtCg01060 and ATws_4_1G17300 and ATws_4_1G37200 and ATws_4_1G38120 and ATws_4_1G51380 and ATws_4_2G20060 and ATws_4_2G45300 and ATws_4_3G25280 and ATws_4_4G13370 and ATws_4_4G22270 and ATws_4_5G62380.
- Oxidized ferredoxin + Photon + Reduced plastocyanin -> Reduced ferredoxin + Oxidized plastocyanin in the chloroplast. photosystem I (EC 1.97.1.12), encoded by ATws_4_CG10320 and ATws_4_CG10420 and AtCg00510 and AtCg00630 and AtCg01060 and ATws_4_1G17300 and ATws_4_1G37200 and ATws_4_1G38120 and ATws_4_1G51380 and ATws_4_2G20060 and ATws_4_2G45300 and ATws_4_3G25280 and ATws_4_4G13370 and ATws_4_4G22270 and ATws_4_5G62380. KEGG R09542.
- O2, oxygen + Reduced ferredoxin -> Oxidized ferredoxin + Superoxide in the chloroplast. Mehler reaction, oxygen reduction from PSI (EC 1.97.1.12), encoded by ATws_4_CG10310 and ATws_4_CG10430 and AtCg00510 and AtCg00630 and AtCg01060 and ATws_4_1G17300 and ATws_4_1G37200 and ATws_4_1G38120 and ATws_4_1G51380 and ATws_4_2G20060 and ATws_4_2G45300 and ATws_4_3G25280 and ATws_4_4G13370 and ATws_4_4G22270 and ATws_4_5G62380.
- Oxidized ferredoxin + Photon + Reduced plastocyanin -> Reduced ferredoxin + Oxidized plastocyanin in the chloroplast. photosystem I (EC 1.97.1.12), encoded by ATws_4_CG10310 and ATws_4_CG10430 and AtCg00510 and AtCg00630 and AtCg01060 and ATws_4_1G17300 and ATws_4_1G37200 and ATws_4_1G38120 and ATws_4_1G51380 and ATws_4_2G20060 and ATws_4_2G45300 and ATws_4_3G25280 and ATws_4_4G13370 and ATws_4_4G22270 and ATws_4_5G62380. KEGG R09542.
- O2, oxygen + Reduced ferredoxin -> Oxidized ferredoxin + Superoxide in the chloroplast. Mehler reaction, oxygen reduction from PSI (EC 1.97.1.12), encoded by ATws_4_CG10260 and ATws_4_CG10510 and AtCg00510 and AtCg00630 and AtCg01060 and ATws_4_1G17300 and ATws_4_1G37200 and ATws_4_1G38120 and ATws_4_1G51380 and ATws_4_2G45300 and ATws_4_3G25280 and ATws_4_4G13370 and ATws_4_4G22270 and ATws_4_4G36070 and ATws_4_5G62380.
- Oxidized ferredoxin + Photon + Reduced plastocyanin -> Reduced ferredoxin + Oxidized plastocyanin in the chloroplast. photosystem I (EC 1.97.1.12), encoded by ATws_4_CG10260 and ATws_4_CG10510 and AtCg00510 and AtCg00630 and AtCg01060 and ATws_4_1G17300 and ATws_4_1G37200 and ATws_4_1G38120 and ATws_4_1G51380 and ATws_4_2G45300 and ATws_4_3G25280 and ATws_4_4G13370 and ATws_4_4G22270 and ATws_4_4G36070 and ATws_4_5G62380. KEGG R09542.
- O2, oxygen + Reduced ferredoxin -> Oxidized ferredoxin + Superoxide in the chloroplast. Mehler reaction, oxygen reduction from PSI (EC 1.97.1.12), encoded by ATws_4_CG10270 and ATws_4_CG10420 and AtCg00510 and AtCg00630 and AtCg01060 and ATws_4_1G17300 and ATws_4_1G37200 and ATws_4_1G38120 and ATws_4_1G51380 and ATws_4_2G20060 and ATws_4_2G45300 and ATws_4_3G25280 and ATws_4_4G13370 and ATws_4_4G22270 and ATws_4_5G62380.
- Oxidized ferredoxin + Photon + Reduced plastocyanin -> Reduced ferredoxin + Oxidized plastocyanin in the chloroplast. photosystem I (EC 1.97.1.12), encoded by ATws_4_CG10270 and ATws_4_CG10420 and AtCg00510 and AtCg00630 and AtCg01060 and ATws_4_1G17300 and ATws_4_1G37200 and ATws_4_1G38120 and ATws_4_1G51380 and ATws_4_2G20060 and ATws_4_2G45300 and ATws_4_3G25280 and ATws_4_4G13370 and ATws_4_4G22270 and ATws_4_5G62380. KEGG R09542.
- O2, oxygen + Reduced ferredoxin -> Oxidized ferredoxin + Superoxide in the chloroplast. Mehler reaction, oxygen reduction from PSI (EC 1.97.1.12), encoded by ATws_4_CG10260 and ATws_4_CG10430 and AtCg00510 and AtCg00630 and AtCg01060 and ATws_4_1G17300 and ATws_4_1G37200 and ATws_4_1G38120 and ATws_4_1G51380 and ATws_4_2G20060 and ATws_4_2G45300 and ATws_4_3G25280 and ATws_4_4G13370 and ATws_4_4G22270 and ATws_4_5G62380.
- Oxidized ferredoxin + Photon + Reduced plastocyanin -> Reduced ferredoxin + Oxidized plastocyanin in the chloroplast. photosystem I (EC 1.97.1.12), encoded by ATws_4_CG10260 and ATws_4_CG10430 and AtCg00510 and AtCg00630 and AtCg01060 and ATws_4_1G17300 and ATws_4_1G37200 and ATws_4_1G38120 and ATws_4_1G51380 and ATws_4_2G20060 and ATws_4_2G45300 and ATws_4_3G25280 and ATws_4_4G13370 and ATws_4_4G22270 and ATws_4_5G62380. KEGG R09542.
- O2, oxygen + Reduced ferredoxin -> Oxidized ferredoxin + Superoxide in the chloroplast. Mehler reaction, oxygen reduction from PSI (EC 1.97.1.12), encoded by ATws_4_CG10310 and ATws_4_CG10320 and AtCg00510 and AtCg00630 and AtCg01060 and ATws_4_1G17300 and ATws_4_1G37200 and ATws_4_1G38120 and ATws_4_1G51380 and ATws_4_2G20060 and ATws_4_2G45300 and ATws_4_3G25280 and ATws_4_4G13370 and ATws_4_4G22270 and ATws_4_5G62380.
- Oxidized ferredoxin + Photon + Reduced plastocyanin -> Reduced ferredoxin + Oxidized plastocyanin in the chloroplast. photosystem I (EC 1.97.1.12), encoded by ATws_4_CG10310 and ATws_4_CG10320 and AtCg00510 and AtCg00630 and AtCg01060 and ATws_4_1G17300 and ATws_4_1G37200 and ATws_4_1G38120 and ATws_4_1G51380 and ATws_4_2G20060 and ATws_4_2G45300 and ATws_4_3G25280 and ATws_4_4G13370 and ATws_4_4G22270 and ATws_4_5G62380. KEGG R09542.
- O2, oxygen + Reduced ferredoxin -> Oxidized ferredoxin + Superoxide in the chloroplast. Mehler reaction, oxygen reduction from PSI (EC 1.97.1.12), encoded by ATws_4_CG10270 and ATws_4_CG10310 and AtCg00510 and AtCg00630 and AtCg01060 and ATws_4_1G17300 and ATws_4_1G37200 and ATws_4_1G38120 and ATws_4_1G51380 and ATws_4_2G20060 and ATws_4_2G45300 and ATws_4_3G25280 and ATws_4_4G13370 and ATws_4_4G22270 and ATws_4_5G62380.
- Oxidized ferredoxin + Photon + Reduced plastocyanin -> Reduced ferredoxin + Oxidized plastocyanin in the chloroplast. photosystem I (EC 1.97.1.12), encoded by ATws_4_CG10270 and ATws_4_CG10310 and AtCg00510 and AtCg00630 and AtCg01060 and ATws_4_1G17300 and ATws_4_1G37200 and ATws_4_1G38120 and ATws_4_1G51380 and ATws_4_2G20060 and ATws_4_2G45300 and ATws_4_3G25280 and ATws_4_4G13370 and ATws_4_4G22270 and ATws_4_5G62380. KEGG R09542.
- O2, oxygen + Reduced ferredoxin -> Oxidized ferredoxin + Superoxide in the chloroplast. Mehler reaction, oxygen reduction from PSI (EC 1.97.1.12), encoded by ATws_4_CG10260 and ATws_4_CG10320 and AtCg00510 and AtCg00630 and AtCg01060 and ATws_4_1G17300 and ATws_4_1G37200 and ATws_4_1G38120 and ATws_4_1G51380 and ATws_4_2G20060 and ATws_4_2G45300 and ATws_4_3G25280 and ATws_4_4G13370 and ATws_4_4G22270 and ATws_4_5G62380.
- Oxidized ferredoxin + Photon + Reduced plastocyanin -> Reduced ferredoxin + Oxidized plastocyanin in the chloroplast. photosystem I (EC 1.97.1.12), encoded by ATws_4_CG10260 and ATws_4_CG10320 and AtCg00510 and AtCg00630 and AtCg01060 and ATws_4_1G17300 and ATws_4_1G37200 and ATws_4_1G38120 and ATws_4_1G51380 and ATws_4_2G20060 and ATws_4_2G45300 and ATws_4_3G25280 and ATws_4_4G13370 and ATws_4_4G22270 and ATws_4_5G62380. KEGG R09542.
- O2, oxygen + Reduced ferredoxin -> Oxidized ferredoxin + Superoxide in the chloroplast. Mehler reaction, oxygen reduction from PSI (EC 1.97.1.12), encoded by ATws_4_CG10260 and ATws_4_CG10270 and AtCg00510 and AtCg00630 and AtCg01060 and ATws_4_1G17300 and ATws_4_1G37200 and ATws_4_1G38120 and ATws_4_1G51380 and ATws_4_2G20060 and ATws_4_2G45300 and ATws_4_3G25280 and ATws_4_4G13370 and ATws_4_4G22270 and ATws_4_5G62380.
- Oxidized ferredoxin + Photon + Reduced plastocyanin -> Reduced ferredoxin + Oxidized plastocyanin in the chloroplast. photosystem I (EC 1.97.1.12), encoded by ATws_4_CG10260 and ATws_4_CG10270 and AtCg00510 and AtCg00630 and AtCg01060 and ATws_4_1G17300 and ATws_4_1G37200 and ATws_4_1G38120 and ATws_4_1G51380 and ATws_4_2G20060 and ATws_4_2G45300 and ATws_4_3G25280 and ATws_4_4G13370 and ATws_4_4G22270 and ATws_4_5G62380. KEGG R09542.
- O2, oxygen + Reduced ferredoxin -> Oxidized ferredoxin + Superoxide in the chloroplast. Mehler reaction, oxygen reduction from PSI (EC 1.97.1.12), encoded by ATws_4_CG10420 and ATws_4_CG10510 and AtCg00510 and AtCg00630 and AtCg01060 and ATws_4_1G12100 and ATws_4_1G17300 and ATws_4_1G37200 and ATws_4_1G38120 and ATws_4_1G51380 and ATws_4_2G45300 and ATws_4_3G25280 and ATws_4_4G22270 and ATws_4_4G36070 and ATws_4_5G62380.
- Oxidized ferredoxin + Photon + Reduced plastocyanin -> Reduced ferredoxin + Oxidized plastocyanin in the chloroplast. photosystem I (EC 1.97.1.12), encoded by ATws_4_CG10420 and ATws_4_CG10510 and AtCg00510 and AtCg00630 and AtCg01060 and ATws_4_1G12100 and ATws_4_1G17300 and ATws_4_1G37200 and ATws_4_1G38120 and ATws_4_1G51380 and ATws_4_2G45300 and ATws_4_3G25280 and ATws_4_4G22270 and ATws_4_4G36070 and ATws_4_5G62380. KEGG R09542.
- O2, oxygen + Reduced ferredoxin -> Oxidized ferredoxin + Superoxide in the chloroplast. Mehler reaction, oxygen reduction from PSI (EC 1.97.1.12), encoded by ATws_4_CG10420 and ATws_4_CG10430 and AtCg00510 and AtCg00630 and AtCg01060 and ATws_4_1G12100 and ATws_4_1G17300 and ATws_4_1G37200 and ATws_4_1G38120 and ATws_4_1G51380 and ATws_4_2G45300 and ATws_4_3G25280 and ATws_4_4G22270 and ATws_4_4G36070 and ATws_4_5G62380.
- Oxidized ferredoxin + Photon + Reduced plastocyanin -> Reduced ferredoxin + Oxidized plastocyanin in the chloroplast. photosystem I (EC 1.97.1.12), encoded by ATws_4_CG10420 and ATws_4_CG10430 and AtCg00510 and AtCg00630 and AtCg01060 and ATws_4_1G12100 and ATws_4_1G17300 and ATws_4_1G37200 and ATws_4_1G38120 and ATws_4_1G51380 and ATws_4_2G45300 and ATws_4_3G25280 and ATws_4_4G22270 and ATws_4_4G36070 and ATws_4_5G62380. KEGG R09542.
- O2, oxygen + Reduced ferredoxin -> Oxidized ferredoxin + Superoxide in the chloroplast. Mehler reaction, oxygen reduction from PSI (EC 1.97.1.12), encoded by ATws_4_CG10310 and ATws_4_CG10510 and AtCg00510 and AtCg00630 and AtCg01060 and ATws_4_1G12100 and ATws_4_1G17300 and ATws_4_1G37200 and ATws_4_1G38120 and ATws_4_1G51380 and ATws_4_2G45300 and ATws_4_3G25280 and ATws_4_4G22270 and ATws_4_4G36070 and ATws_4_5G62380.
- Oxidized ferredoxin + Photon + Reduced plastocyanin -> Reduced ferredoxin + Oxidized plastocyanin in the chloroplast. photosystem I (EC 1.97.1.12), encoded by ATws_4_CG10310 and ATws_4_CG10510 and AtCg00510 and AtCg00630 and AtCg01060 and ATws_4_1G12100 and ATws_4_1G17300 and ATws_4_1G37200 and ATws_4_1G38120 and ATws_4_1G51380 and ATws_4_2G45300 and ATws_4_3G25280 and ATws_4_4G22270 and ATws_4_4G36070 and ATws_4_5G62380. KEGG R09542.
- O2, oxygen + Reduced ferredoxin -> Oxidized ferredoxin + Superoxide in the chloroplast. Mehler reaction, oxygen reduction from PSI (EC 1.97.1.12), encoded by ATws_4_CG10260 and ATws_4_CG10510 and AtCg00510 and AtCg00630 and AtCg01060 and ATws_4_1G12100 and ATws_4_1G17300 and ATws_4_1G37200 and ATws_4_1G38120 and ATws_4_1G51380 and ATws_4_2G45300 and ATws_4_3G25280 and ATws_4_4G22270 and ATws_4_4G36070 and ATws_4_5G62380.
- Oxidized ferredoxin + Photon + Reduced plastocyanin -> Reduced ferredoxin + Oxidized plastocyanin in the chloroplast. photosystem I (EC 1.97.1.12), encoded by ATws_4_CG10260 and ATws_4_CG10510 and AtCg00510 and AtCg00630 and AtCg01060 and ATws_4_1G12100 and ATws_4_1G17300 and ATws_4_1G37200 and ATws_4_1G38120 and ATws_4_1G51380 and ATws_4_2G45300 and ATws_4_3G25280 and ATws_4_4G22270 and ATws_4_4G36070 and ATws_4_5G62380. KEGG R09542.
- O2, oxygen + Reduced ferredoxin -> Oxidized ferredoxin + Superoxide in the chloroplast. Mehler reaction, oxygen reduction from PSI (EC 1.97.1.12), encoded by ATws_4_CG10320 and ATws_4_CG10420 and AtCg00510 and AtCg00630 and AtCg01060 and ATws_4_1G17300 and ATws_4_1G37200 and ATws_4_1G38120 and ATws_4_1G51380 and ATws_4_2G45300 and ATws_4_3G25280 and ATws_4_4G13370 and ATws_4_4G22270 and ATws_4_4G36070 and ATws_4_5G62380.
- Oxidized ferredoxin + Photon + Reduced plastocyanin -> Reduced ferredoxin + Oxidized plastocyanin in the chloroplast. photosystem I (EC 1.97.1.12), encoded by ATws_4_CG10320 and ATws_4_CG10420 and AtCg00510 and AtCg00630 and AtCg01060 and ATws_4_1G17300 and ATws_4_1G37200 and ATws_4_1G38120 and ATws_4_1G51380 and ATws_4_2G45300 and ATws_4_3G25280 and ATws_4_4G13370 and ATws_4_4G22270 and ATws_4_4G36070 and ATws_4_5G62380. KEGG R09542.
- O2, oxygen + Reduced ferredoxin -> Oxidized ferredoxin + Superoxide in the chloroplast. Mehler reaction, oxygen reduction from PSI (EC 1.97.1.12), encoded by ATws_4_CG10320 and ATws_4_CG10420 and AtCg00510 and AtCg00630 and AtCg01060 and ATws_4_1G12100 and ATws_4_1G17300 and ATws_4_1G37200 and ATws_4_1G38120 and ATws_4_1G51380 and ATws_4_2G45300 and ATws_4_3G25280 and ATws_4_4G22270 and ATws_4_4G36070 and ATws_4_5G62380.
- Oxidized ferredoxin + Photon + Reduced plastocyanin -> Reduced ferredoxin + Oxidized plastocyanin in the chloroplast. photosystem I (EC 1.97.1.12), encoded by ATws_4_CG10320 and ATws_4_CG10420 and AtCg00510 and AtCg00630 and AtCg01060 and ATws_4_1G12100 and ATws_4_1G17300 and ATws_4_1G37200 and ATws_4_1G38120 and ATws_4_1G51380 and ATws_4_2G45300 and ATws_4_3G25280 and ATws_4_4G22270 and ATws_4_4G36070 and ATws_4_5G62380. KEGG R09542.
- O2, oxygen + Reduced ferredoxin -> Oxidized ferredoxin + Superoxide in the chloroplast. Mehler reaction, oxygen reduction from PSI (EC 1.97.1.12), encoded by ATws_4_CG10310 and ATws_4_CG10430 and AtCg00510 and AtCg00630 and AtCg01060 and ATws_4_1G12100 and ATws_4_1G17300 and ATws_4_1G37200 and ATws_4_1G38120 and ATws_4_1G51380 and ATws_4_2G45300 and ATws_4_3G25280 and ATws_4_4G22270 and ATws_4_4G36070 and ATws_4_5G62380.
- Oxidized ferredoxin + Photon + Reduced plastocyanin -> Reduced ferredoxin + Oxidized plastocyanin in the chloroplast. photosystem I (EC 1.97.1.12), encoded by ATws_4_CG10310 and ATws_4_CG10430 and AtCg00510 and AtCg00630 and AtCg01060 and ATws_4_1G12100 and ATws_4_1G17300 and ATws_4_1G37200 and ATws_4_1G38120 and ATws_4_1G51380 and ATws_4_2G45300 and ATws_4_3G25280 and ATws_4_4G22270 and ATws_4_4G36070 and ATws_4_5G62380. KEGG R09542.
- O2, oxygen + Reduced ferredoxin -> Oxidized ferredoxin + Superoxide in the chloroplast. Mehler reaction, oxygen reduction from PSI (EC 1.97.1.12), encoded by ATws_4_CG10270 and ATws_4_CG10420 and AtCg00510 and AtCg00630 and AtCg01060 and ATws_4_1G12100 and ATws_4_1G17300 and ATws_4_1G37200 and ATws_4_1G38120 and ATws_4_1G51380 and ATws_4_2G45300 and ATws_4_3G25280 and ATws_4_4G22270 and ATws_4_4G36070 and ATws_4_5G62380.
- Oxidized ferredoxin + Photon + Reduced plastocyanin -> Reduced ferredoxin + Oxidized plastocyanin in the chloroplast. photosystem I (EC 1.97.1.12), encoded by ATws_4_CG10270 and ATws_4_CG10420 and AtCg00510 and AtCg00630 and AtCg01060 and ATws_4_1G12100 and ATws_4_1G17300 and ATws_4_1G37200 and ATws_4_1G38120 and ATws_4_1G51380 and ATws_4_2G45300 and ATws_4_3G25280 and ATws_4_4G22270 and ATws_4_4G36070 and ATws_4_5G62380. KEGG R09542.
- O2, oxygen + Reduced ferredoxin -> Oxidized ferredoxin + Superoxide in the chloroplast. Mehler reaction, oxygen reduction from PSI (EC 1.97.1.12), encoded by ATws_4_CG10260 and ATws_4_CG10430 and AtCg00510 and AtCg00630 and AtCg01060 and ATws_4_1G12100 and ATws_4_1G17300 and ATws_4_1G37200 and ATws_4_1G38120 and ATws_4_1G51380 and ATws_4_2G45300 and ATws_4_3G25280 and ATws_4_4G22270 and ATws_4_4G36070 and ATws_4_5G62380.
- Oxidized ferredoxin + Photon + Reduced plastocyanin -> Reduced ferredoxin + Oxidized plastocyanin in the chloroplast. photosystem I (EC 1.97.1.12), encoded by ATws_4_CG10260 and ATws_4_CG10430 and AtCg00510 and AtCg00630 and AtCg01060 and ATws_4_1G12100 and ATws_4_1G17300 and ATws_4_1G37200 and ATws_4_1G38120 and ATws_4_1G51380 and ATws_4_2G45300 and ATws_4_3G25280 and ATws_4_4G22270 and ATws_4_4G36070 and ATws_4_5G62380. KEGG R09542.
- O2, oxygen + Reduced ferredoxin -> Oxidized ferredoxin + Superoxide in the chloroplast. Mehler reaction, oxygen reduction from PSI (EC 1.97.1.12), encoded by ATws_4_CG10310 and ATws_4_CG10320 and AtCg00510 and AtCg00630 and AtCg01060 and ATws_4_1G12100 and ATws_4_1G17300 and ATws_4_1G37200 and ATws_4_1G38120 and ATws_4_1G51380 and ATws_4_2G45300 and ATws_4_3G25280 and ATws_4_4G22270 and ATws_4_4G36070 and ATws_4_5G62380.
- Oxidized ferredoxin + Photon + Reduced plastocyanin -> Reduced ferredoxin + Oxidized plastocyanin in the chloroplast. photosystem I (EC 1.97.1.12), encoded by ATws_4_CG10310 and ATws_4_CG10320 and AtCg00510 and AtCg00630 and AtCg01060 and ATws_4_1G12100 and ATws_4_1G17300 and ATws_4_1G37200 and ATws_4_1G38120 and ATws_4_1G51380 and ATws_4_2G45300 and ATws_4_3G25280 and ATws_4_4G22270 and ATws_4_4G36070 and ATws_4_5G62380. KEGG R09542.
- O2, oxygen + Reduced ferredoxin -> Oxidized ferredoxin + Superoxide in the chloroplast. Mehler reaction, oxygen reduction from PSI (EC 1.97.1.12), encoded by ATws_4_CG10270 and ATws_4_CG10310 and AtCg00510 and AtCg00630 and AtCg01060 and ATws_4_1G12100 and ATws_4_1G17300 and ATws_4_1G37200 and ATws_4_1G38120 and ATws_4_1G51380 and ATws_4_2G45300 and ATws_4_3G25280 and ATws_4_4G22270 and ATws_4_4G36070 and ATws_4_5G62380.
- Oxidized ferredoxin + Photon + Reduced plastocyanin -> Reduced ferredoxin + Oxidized plastocyanin in the chloroplast. photosystem I (EC 1.97.1.12), encoded by ATws_4_CG10270 and ATws_4_CG10310 and AtCg00510 and AtCg00630 and AtCg01060 and ATws_4_1G12100 and ATws_4_1G17300 and ATws_4_1G37200 and ATws_4_1G38120 and ATws_4_1G51380 and ATws_4_2G45300 and ATws_4_3G25280 and ATws_4_4G22270 and ATws_4_4G36070 and ATws_4_5G62380. KEGG R09542.